One subsystem of BPE_RA11 (Devlin-Moyer/macaw), a genome-scale metabolic model of an organism or community that the file does not name: 3 reactions and 11 genes.

- 1-piperideine-2-carboxylate + NADH-P-OR-NOP + 2 H+ -> L-pipecolate + NAD(P)+ in the system. ketimine reductase;Delta1-piperideine-2-carboxylate reductase (EC 1.5.1.1), encoded by BP0354 or BP1505.
- glutarate + succinyl-CoA -> glutaryl-CoA + succinate in the system. succinyl-CoA-glutarate CoA-transferase (EC 2.8.3.13), encoded by BP0416 or BP3709. PMID 1610380.
- 2-oxoglutarate + L-2-aminoadipate <-> 2-oxoadipate + L-glutamate in the system. alpha-aminoadipate aminotransferase;L-2-aminoadipate aminotransferase;2-aminoadipate-2-oxoglutarate aminotransferase (EC 2.6.1.39), encoded by BP0412 or BP0559 or BP2292 or BP2580 or BP2599 or BP3156 or BP3685.

Genes: BP0354, BP1505, BP0416, BP3709, BP0412, BP0559, BP2292, BP2580, BP2599, BP3156, BP3685

Subsystem: L-lysine degradation V